One subsystem of gimme_rna_output (diCenzo-GC/Tn-Core), a genome-scale metabolic model of an organism or community that the file does not name: 3 reactions and 3 genes.
The model file names no subsystems; reactions are grouped by the subsystem or pathway that their identifiers have in BiGG, VMH, KEGG or MetaCyc, so a group may be only a fragment of its pathway.

1. ATP:L-rhamnulose 1-phosphotransferase, EC 2.7.1.5
   ATP + L-Rhamnulose => ADP + L-Rhamnulose 1-phosphate  (cytosol)
   Genes: smb20489
   Note: PROTEIN_ASSOCIATION:smb20489;KEGG_RID:R03014;PROTEIN_CLASS:2.7.1.5 Closed in the default model.

2. L-Rhamnulose-1-phosphate lactaldehyde-lyase, EC 4.1.2.19
   L-Rhamnulose 1-phosphate => Glycerone-phosphate + L-Lactaldehyde  (cytosol)
   Genes: smc02322 and smc02322
   Note: PROTEIN_ASSOCIATION:(smc02322 and smc02322);KEGG_RID:R02263;PROTEIN_CLASS:4.1.2.19 Closed in the default model.

3. ATP:L-rhamnulose 1-phosphotransferase, EC 2.7.1.5
   ATP + L-Rhamnulose => ADP + L-Rhamnulose 1-phosphate  (cytosol)
   Genes: smc03003
   Note: PROTEIN_ASSOCIATION:rhaK;PROTEIN_CLASS:2.7.1.5 Closed in the default model.

Genes: smb20489, smc02322, smc03003

Subsystem: Fructose and mannose metabolism